Purine and Pyrimidine Biosynthesis in an organism or community that the file does not name
Subsystem of SRR9275565.asm1 (Gibbons-Lab/2021_microbiome_course_data), a genome-scale metabolic model of an organism or community that the file does not name. It holds 28 reactions and 29 genes.
The model file names no subsystems; reactions are grouped by the subsystem or pathway that their identifiers have in BiGG, VMH, KEGG or MetaCyc, so a group may be only a fragment of its pathway.

- L-Aspartate + GTP + IMP → N6-(1,2-Dicarboxyethyl)-AMP + GDP + 2 H+ + Phosphate in the cytosol. Adenylosuccinate synthase (EC 6.3.4.4), encoded by k141_388_196.
- N6-(1,2-Dicarboxyethyl)-AMP ⇌ AMP + Fumarate in the cytosol. Adenylsuccinate lyase (EC 4.3.2.2), encoded by k141_843_12.
- (S)-2-[5-Amino-1-(5-phospho-D-ribosyl)imidazole-4-carboxamido]succinate ⇌ 5-Amino-1-(5-Phospho-D-ribosyl)imidazole-4-carboxamide + Fumarate in the cytosol. Adenylosuccinate lyase (EC 4.3.2.2), encoded by k141_843_12.
- 10-Formyltetrahydrofolate + 5-Amino-1-(5-Phospho-D-ribosyl)imidazole-4-carboxamide ⇌ 5-Formamido-1-(5-phospho-D-ribosyl)imidazole-4-carboxamide + 5,6,7,8-Tetrahydrofolate in the cytosol. Phosphoribosylaminoimidazolecarboxamide formyltransferase (EC 2.1.2.3), encoded by k141_409_17 or k141_534_7.
- H2O + IMP ⇌ 5-Formamido-1-(5-phospho-D-ribosyl)imidazole-4-carboxamide in the cytosol. IMP cyclohydrolase (EC 2.1.2.3, 3.5.4.10), encoded by k141_409_17 or k141_534_7.
- 10-Formyltetrahydrofolate + N1-(5-Phospho-D-ribosyl)glycinamide ⇌ N2-Formyl-N1-(5-phospho-D-ribosyl)glycinamide + H+ + 5,6,7,8-Tetrahydrofolate in the cytosol. Phosphoribosylglycinamide formyltransferase (EC 2.1.2.2), encoded by k141_1085_78 or k141_668_152 or k141_676_104.
- ATP + N2-Formyl-N1-(5-phospho-D-ribosyl)glycinamide + L-Glutamine + H2O → ADP + 2-(Formamido)-N1-(5-phospho-D-ribosyl)acetamidine + L-Glutamate + 2 H+ + Phosphate in the cytosol. Phosphoribosylformylglycinamidine synthase (EC 6.3.5.3), encoded by k141_388_146.
- ATP + 2-(Formamido)-N1-(5-phospho-D-ribosyl)acetamidine → ADP + 5-amino-1-(5-phospho-D-ribosyl)imidazole + H+ + Phosphate in the cytosol. Phosphoribosylaminoimidazole synthase (EC 6.3.3.1), encoded by k141_1085_78.
- 5-amino-1-(5-phospho-D-ribosyl)imidazole + ATP + Bicarbonate → 5-phosphoribosyl-5-carboxyaminoimidazole + ADP + H+ + Phosphate in the cytosol. Phosphoribosylaminoimidazole carboxylase (EC 6.3.4.18), encoded by k141_1147_147.
- 5-amino-1-(5-phospho-D-ribosyl)imidazole-4-carboxylate ⇌ 5-phosphoribosyl-5-carboxyaminoimidazole in the cytosol. Phosphoribosylaminoimidazole carboxylase (mutase rxn) (EC 5.4.99.18), encoded by k141_1147_147.
- (S)-Dihydroorotate + Fumarate → Orotate + Succinate in the cytosol. Fumarate dependent DHORD (EC 1.3.98.1), encoded by k141_668_120 or k141_712_152.
- Orotidine 5'-phosphate + Diphosphate ⇌ Orotate + 5-Phospho-alpha-D-ribose 1-diphosphate in the cytosol. Orotate phosphoribosyltransferase (EC 2.4.2.10), encoded by k141_350_32.
- L-Glutamine + H2O + 5-Phospho-alpha-D-ribose 1-diphosphate → L-Glutamate + Diphosphate + 5-Phospho-beta-D-ribosylamine in the cytosol. Glutamine phosphoribosyldiphosphate amidotransferase (EC 2.4.2.14), encoded by k141_668_191 or k141_726_125.
- ATP + Glycine + 5-Phospho-beta-D-ribosylamine ⇌ ADP + N1-(5-Phospho-D-ribosyl)glycinamide + H+ + Phosphate in the cytosol. Phosphoribosylglycinamide synthase (EC 6.3.4.13), encoded by k141_1085_78.
- ATP + Formate + N1-(5-Phospho-D-ribosyl)glycinamide → ADP + N2-Formyl-N1-(5-phospho-D-ribosyl)glycinamide + H+ + Phosphate in the cytosol. GAR transformylase-T (EC 2.1.2.-), encoded by k141_668_152 or k141_676_104.
- L-Aspartate + Carbamoyl phosphate → N-Carbamoyl-L-aspartate + H+ + Phosphate in the cytosol. Aspartate carbamoyltransferase (EC 2.1.3.2), encoded by k141_524_14 or k141_668_189 or (k141_524_14 and k141_524_15) or (k141_524_14 and k141_726_66).
- (S)-Dihydroorotate + H2O ⇌ N-Carbamoyl-L-aspartate + H+ in the cytosol. Dihydroorotase (EC 3.5.2.3), encoded by k141_668_189 or k141_726_66.
- ATP + L-Glutamine + H2O + UTP → ADP + CTP + L-Glutamate + 2 H+ + Phosphate in the cytosol. CTP synthase (glutamine) (EC 6.3.4.2), encoded by k141_524_46.
- (S)-Dihydroorotate + Ubiquinone-8 → Orotate + Ubiquinol-8 in the cytosol. Dihydoorotic acid dehydrogenase (quinone8), encoded by (k141_668_119 and k141_668_120) or (k141_668_119 and k141_712_152).
- (S)-Dihydroorotate + Menaquinone 8 → Menaquinol 8 + Orotate in the cytosol. Dihydroorotic acid (menaquinone-8), encoded by k141_668_119 and k141_668_120.
- (S)-Dihydroorotate + O2 → Hydrogen peroxide + Orotate in the cytosol. Dihydoorotic acid dehydrogenase  irreversible (EC 1.3.99.11), encoded by k141_668_120 or (k141_668_119 and k141_668_120).
- H2O + IMP + NAD+ → H+ + NADH + Xanthosine 5'-phosphate in the cytosol. IMP dehydrogenase (EC 1.1.1.205), encoded by k141_843_25.
- ATP + Ammonium + Xanthosine 5'-phosphate → AMP + GMP + 2 H+ + Diphosphate in the cytosol. GMP synthase (EC 6.3.5.2), encoded by k141_755_15 or k141_755_16.
- DATP + GMP ⇌ DADP + GDP in the cytosol. Guanylate kinase  GMPdATP (EC 2.7.4.8), encoded by k141_1194_22.
- ATP + L-Glutamine + H2O + Xanthosine 5'-phosphate → AMP + L-Glutamate + GMP + 2 H+ + Diphosphate in the cytosol. GMP synthase (EC 6.3.5.2), encoded by k141_755_15 or k141_755_16.
- H+ + Orotidine 5'-phosphate → CO2 + UMP in the cytosol. Orotidine-5'-phosphate decarboxylase (EC 4.1.1.23), encoded by k141_336_117.
- 5-amino-1-(5-phospho-D-ribosyl)imidazole-4-carboxylate + L-Aspartate + ATP → (S)-2-[5-Amino-1-(5-phospho-D-ribosyl)imidazole-4-carboxamido]succinate + ADP + H+ + Phosphate in the cytosol. Phosphoribosylaminoimidazolesuccinocarboxamide synthase (EC 6.3.2.6), encoded by k141_336_126.
- Alpha-D-Ribose 5-phosphate + Uracil ⇌ H2O + Pseudouridine 5 phosphate in the cytosol. YUMP synthetase, encoded by k141_752_14 or (k141_350_50 and k141_843_11).

Genes: k141_843_12, k141_388_196, k141_409_17, k141_534_7, k141_1147_147, k141_524_14, k141_668_189, k141_524_15, k141_726_66, k141_524_46, k141_668_119, k141_668_120, k141_712_152, k141_1085_78, k141_668_152, k141_676_104, k141_1194_22, k141_668_191, k141_726_125, k141_755_15, k141_755_16, k141_843_25, k141_336_117, k141_350_32, k141_336_126, k141_388_146, k141_752_14, k141_350_50, k141_843_11